Riboflavin metabolism in Mycoplasmoides pneumoniae 85138
Subsystem of 1263760.3 (emmamglass/PATHGENN), a genome-scale metabolic model of Mycoplasmoides pneumoniae 85138. It holds 3 reactions and 5 genes.
The model file names no subsystems; reactions are grouped by the subsystem or pathway that their identifiers have in BiGG, VMH, KEGG or MetaCyc, so a group may be only a fragment of its pathway.
The model names genes by KEGG entries, such as clt:CM240_0372. These are probably homologs, not this organism's own genes.

1. 5-amino-6-(5-phosphoribitylamino)uracil phosphatase, EC 3.1.3.-, 3.1.3.104
   5-Amino-6--5-phosphoribitylaminouracil + H2O -> 4--1-D-Ribitylamino-5-aminouracil + Phosphate  (cytosol)
   Genes: clt:CM240_0372 or tap:GZ22_01095 or sje:AAV35_001515 or mgly:NCTC10194_00455

2. ATP:riboflavin 5'-phosphotransferase, EC 2.7.1.26
   Riboflavin + ATP <-> FMN + ADP  (cytosol)
   Genes: mpn:MPN158

3. ATP:FMN adenylyltransferase, EC 2.7.7.2
   ATP + FMN -> FAD + PPi  (cytosol)
   Genes: mpn:MPN158